UDP-N-acetylmuramoyl-pentapeptide biosynthesis I (meso-diaminopimelate containing) in an organism or community that the file does not name
Subsystem of BPE_RA8 (Devlin-Moyer/macaw), a genome-scale metabolic model of an organism or community that the file does not name. It holds 6 reactions and 6 genes.

reaction | equation | compartment | EC | gene rule | PMID
D-alanine:D-alanine ligase;D-alanine--D-alanine ligase;D-alaninemdashD-alanine ligase;D-alanine-D-alanine ligase | ATP + 2 D-alanine -> ADP + D-alanyl-D-alanine + H+ + phosphate | system | 6.3.2.4 | BP3021 | -
UDP-N-acetylglucosamine 1-carboxyvinyltransferase;UDP-N-acetylglucosamine enolpyruvyl transferase | phosphoenolpyruvate + UDP-N-acetyl-alpha-D-glucosamine -> phosphate + UDP-N-acetyl-alpha-D-glucosamine-enolpyruvate | system | 2.5.1.7 | BP3766 | -
UDP-N-acetylenolpyruvoylglucosamine reductase;UDP-N-acetylenolpyruvylglucosamine reductase | NADPH + H+ + UDP-N-acetyl-alpha-D-glucosamine-enolpyruvate -> NADP+ + UDP-N-acetyl-alpha-D-muramate | system | 1.3.1.98 | BP2510 | -
UDP-N-acetylmuramate--L-alanine ligase;UDP-N-acetylmuramoyl--L-alanine ligase;UDP-N-acetylmuramatemdashL-alanine ligase | ATP + L-alanine + UDP-N-acetyl-alpha-D-muramate -> ADP + UDP-N-acetyl-alpha-D-muramoyl-L-alanine + H+ + phosphate | system | 6.3.2.8 | BP3022 | -
UDP-N-acetylmuramoylalanine--D-glutamate ligase;UDP-N-acetylmuramoyl-L-alaninemdashD-glutamate ligase | ATP + UDP-N-acetyl-alpha-D-muramoyl-L-alanine + D-glutamate -> ADP + H+ + phosphate + UDP-N-acetyl-alpha-D-muramoyl-L-alanyl-D-glutamate | system | 6.3.2.9 | BP3025 | -
UDP-N-acetylmuramoyl-L-alanyl-D-glutamatemdash2,6-diaminopimelate ligase;UDP-N-acetylmuramoyl-L-alanyl-D-glutamate--2,6-diaminopimelate ligase | ATP + meso-diaminopimelate + UDP-N-acetyl-alpha-D-muramoyl-L-alanyl-D-glutamate -> ADP + H+ + phosphate + UDP-N-acetyl-alpha-D-muramoyl-L-alanyl-gamma-D-glutamyl-meso-2,6-diaminopimelate | system | 6.3.2.13 | BP3027 | -

Genes: BP3021, BP3025, BP3022, BP3027, BP2510, BP3766